EMBL GEMs Novosphingobium barchaimii NS277: Phosphate and sulfur
Organism: Novosphingobium barchaimii NS277
3 reactions and 1 gene.
The model file names no subsystems; reactions are grouped by the subsystem or pathway that their identifiers have in BiGG, VMH, KEGG or MetaCyc, so a group may be only a fragment of its pathway.

reaction | equation | compartment | EC | gene rule | PMID
FDMO_1: FmnRD dependent monooxygenase  methanesulfonate | Methanesulfonate + O2 + Flavin mononucleotide reduced -> Formaldehyde + FMN + H+ + H2O + Sulfite | cytosol | - | WP_058735188.1 | -
FDMO3_1: FMN dependent monooxygenase  hexanesulfonate | O2 + Flavin mononucleotide reduced + Hexanesulfonate -> FMN + H+ + H2O + Sulfite + Hexanal | cytosol | - | WP_058735188.1 | -
FDMO4_1: FMN dependent monooxygenase  taurine | O2 + Taurine + Flavin mononucleotide reduced -> FMN + H+ + H2O + Sulfite + Aminoacetaldehyde | cytosol | - | WP_058735188.1 | -